Path2Models BMID000000141140: Valine, leucine and isoleucine biosynthesis
Organism: Burkholderia rhizoxinica (strain DSM 19002 / CIP 109453 / HKI 454)
24 reactions and 26 genes.
The model assigns no subsystems; reactions are grouped by the KEGG pathway of their KEGG reaction, so a group may be only a fragment of its pathway. Arrows are two-way because the pipeline did not curate directions.

1. R03898 (MNXR15483_i), EC 4.2.1.35
   H2O + citraconate(2-) ⇌ D-erythro-3-methylmalate(2-)  (intracellular)
   Genes: RBRH_00176 or RBRH_00178

2. (2R,3S)-3-methylmalate:NAD+ oxidoreductase (MNXR14719_i), EC 1.1.1.85, 1.1.1.n5
   NADH(2-) + CO(2) + 2-oxobutanoate ⇌ D-erythro-3-methylmalate(2-) + NAD(+)  (intracellular)
   Genes: RBRH_00179

3. 3-Isopropylmalate:NAD+ oxidoreductase (MNXR3132_i), EC 1.1.1.85
   H(+) + NADH(2-) + (2S)-2-isopropyl-3-oxosuccinate(2-) ⇌ NAD(+) + (2R,3S)-3-isopropylmalate(2-)  (intracellular)
   Genes: RBRH_00179 or MetaCyc_GJIB_985_MONOMER or MetaCyc_GJIB_2141_MONOMER

4. 3-Isopropylmalate hydro-lyase (MNXR3133_i), EC 4.2.1.33
   (2R,3S)-3-isopropylmalate(2-) ⇌ 2-isopropylmaleate(2-) + H2O  (intracellular)
   Genes: RBRH_00176 or RBRH_00178 or MetaCyc_GJIB_2142_MONOMER or MetaCyc_GJIB_2144_MONOMER

5. 2-Isopropylmalate hydro-lyase (MNXR3134_i), EC 4.2.1.33
   (2S)-2-isopropylmalate(2-) ⇌ 2-isopropylmaleate(2-) + H2O  (intracellular)
   Genes: RBRH_00176 or RBRH_00178 or MetaCyc_GJIB_2142_MONOMER or MetaCyc_GJIB_2144_MONOMER

6. L-leucine:NAD+ oxidoreductase (deaminating) (MNXR5732_i), EC 1.4.1.9
   H(+) + NADH(2-) + NH4(+) + 4-methyl-2-oxopentanoate ⇌ L-leucine zwitterion + H2O + NAD(+)  (intracellular)
   Genes: RBRH_01318

7. L-Leucine:2-oxoglutarate aminotransferase (MNXR31792_i), EC 2.6.1.42, 2.6.1.6, 2.6.1.67
   4-methyl-2-oxopentanoate + L-glutamate ⇌ L-leucine zwitterion + 2-oxoglutarate  (intracellular)
   Genes: RBRH_01318 or MetaCyc_GJIB_2477_MONOMER

8. L-Valine:2-oxoglutarate aminotransferase (MNXR32586_i), EC 2.6.1.42, 2.6.1.6
   3-methyl-2-oxobutanoate + L-glutamate ⇌ L-valine zwitterion + 2-oxoglutarate  (intracellular)
   Genes: RBRH_01318 or RBRH_03675 or MetaCyc_GJIB_2477_MONOMER

9. L-Isoleucine:2-oxoglutarate aminotransferase (MNXR31743_i), EC 2.6.1.42, 2.6.1.67
   2-oxoglutarate + L-isoleucine zwitterion ⇌ (S)-3-methyl-2-oxovalerate + L-glutamate  (intracellular)
   Genes: RBRH_01318 or MetaCyc_GJIB_2477_MONOMER

10. (R)-2,3-Dihydroxy-3-methylpentanoate hydro-lyase (MNXR1536_i), EC 4.2.1.9
   H2O + (S)-3-methyl-2-oxovalerate ⇌ (2R,3R)-2,3-dihydroxy-3-methylpentanoate  (intracellular)
   Genes: RBRH_03148 or MetaCyc_GJIB_601_MONOMER or MetaCyc_GJIB_602_MONOMER

11. (R)-2,3-Dihydroxy-3-methylpentanoate:NADP+ oxidoreductase (isomerizing) (MNXR15892_i), EC 1.1.1.86
   H(+) + (R)-3-hydroxy-3-methyl-2-oxopentanoate + NADPH ⇌ (2R,3R)-2,3-dihydroxy-3-methylpentanoate + NADP(+)  (intracellular)
   Genes: RBRH_02511

12. (R)-2,3-Dihydroxy-3-methylbutanoate:NADP+ oxidoreductase (isomerizing) (MNXR15675_i), EC 1.1.1.86
   H(+) + 3-hydroxy-3-methyl-2-oxobutanoate + NADPH ⇌ NADP(+) + 2,3-dihydroxy-3-methylbutanoate  (intracellular)
   Genes: RBRH_02511

13. 2,3-Dihydroxy-3-methylbutanoate hydro-lyase (MNXR1535_i), EC 4.2.1.9
   2,3-dihydroxy-3-methylbutanoate ⇌ H2O + 3-methyl-2-oxobutanoate  (intracellular)
   Genes: RBRH_03148 or MetaCyc_GJIB_601_MONOMER or MetaCyc_GJIB_602_MONOMER

14. acetyl-CoA:3-methyl-2-oxobutanoate C-acetyltransferase (thioester-hydrolysing, carboxymethyl-forming) (MNXR3135_i), EC 2.3.3.13, 4.1.3.12
   H2O + acetyl-CoA(4-) + 3-methyl-2-oxobutanoate ⇌ H(+) + CoA + (2S)-2-isopropylmalate(2-)  (intracellular)
   Genes: RBRH_00196 or RBRH_02514 or MetaCyc_GJIB_2124_MONOMER or MetaCyc_GJIB_2222_MONOMER

15. L-Valine:pyruvate aminotransferase (MNXR5342_i), EC 2.6.1.66
   3-methyl-2-oxobutanoate + L-alanine zwitterion ⇌ L-valine zwitterion + pyruvate  (intracellular)
   Genes: RBRH_03675 or RBRH_01318

16. pyruvate:2-oxobutanoate acetaldehydetransferase (decarboxylating) (MNXR385_i), EC 2.2.1.6, 4.1.3.18
   H(+) + 2-oxobutanoate + pyruvate ⇌ (S)-2-hydroxy-2-ethyl-3-oxobutanoate + CO(2)  (intracellular)
   Genes: RBRH_02508 or RBRH_02510 or MetaCyc_GJIB_2226_MONOMER or MetaCyc_GJIB_2227_MONOMER

17. (S)-2-Aceto-2-hydroxybutanoate:NADP+ oxidoreductase (isomerizing) (MNXR15893_i), EC 1.1.1.86, 5.4.99.3
   (S)-2-hydroxy-2-ethyl-3-oxobutanoate ⇌ (R)-3-hydroxy-3-methyl-2-oxopentanoate  (intracellular)
   Genes: RBRH_02511

18. pyruvate:pyruvate acetaldehydetransferase (decarboxylating) (MNXR392_i), EC 2.2.1.6, 4.1.3.18
   H(+) + 2 pyruvate ⇌ CO(2) + 2-acetyllactate  (intracellular)
   Genes: RBRH_02508 or RBRH_02510 or MetaCyc_GJIB_2226_MONOMER or MetaCyc_GJIB_2227_MONOMER

19. 2-Acetolactate methylmutase (MNXR6714_i), EC 1.1.1.86, 5.4.99.3
   3-hydroxy-3-methyl-2-oxobutanoate ⇌ 2-acetyllactate  (intracellular)
   Genes: RBRH_02511

20. R01652 (MNXR3962_i), EC 1.1.1.85
   H(+) + (2S)-2-isopropyl-3-oxosuccinate(2-) ⇌ CO(2) + 4-methyl-2-oxopentanoate  (intracellular)
   Genes: RBRH_00179

21. L-Valine:NAD+ oxidoreductase(deaminating) (MNXR14818_i), EC 1.4.1.23, 1.4.1.9
   H(+) + NADH(2-) + NH4(+) + 3-methyl-2-oxobutanoate ⇌ L-valine zwitterion + H2O + NAD(+)  (intracellular)
   Genes: RBRH_01318 or RBRH_03675

22. L-Isoleucine:NAD+ oxidoreductase(deaminating) (MNXR14982_i), EC 1.4.1.9
   H2O + L-isoleucine zwitterion + NAD(+) ⇌ H(+) + NADH(2-) + NH4(+) + (S)-3-methyl-2-oxovalerate  (intracellular)
   Genes: RBRH_01318

23. L-threonine ammonia-lyase (2-oxobutanoate-forming) (MNXR5058_i), EC 4.3.1.19
   NH4(+) + 2-oxobutanoate ⇌ L-threonine zwitterion  (intracellular)
   Genes: RBRH_02108 or RBRH_03396 or MetaCyc_GJIB_1748_MONOMER or MetaCyc_GJIB_2629_MONOMER

24. (R)-2-Methylmalate hydro-lyase (MNXR7636_i), EC 4.2.1.35
   H2O + citraconate(2-) ⇌ D-citramalate(2-)  (intracellular)
   Genes: RBRH_00176 or RBRH_00178

Genes: RBRH_02108, RBRH_03396, MetaCyc_GJIB_1748_MONOMER, MetaCyc_GJIB_2629_MONOMER, RBRH_01318, RBRH_03675, MetaCyc_GJIB_2477_MONOMER, RBRH_00176, RBRH_00178, RBRH_00179, RBRH_02511, MetaCyc_GJIB_2142_MONOMER, MetaCyc_GJIB_2144_MONOMER, MetaCyc_GJIB_985_MONOMER, MetaCyc_GJIB_2141_MONOMER, RBRH_00196, RBRH_02514, MetaCyc_GJIB_2124_MONOMER, MetaCyc_GJIB_2222_MONOMER, RBRH_03148, MetaCyc_GJIB_601_MONOMER, MetaCyc_GJIB_602_MONOMER, RBRH_02508, RBRH_02510, MetaCyc_GJIB_2226_MONOMER, MetaCyc_GJIB_2227_MONOMER